Pyrimidine metabolism - Rickettsia endosymbiont of Culicoides impunctatus
KEGG pathway rem00240
Organism: Rickettsia endosymbiont of Culicoides impunctatus (Prokaryotes > Bacteria > Alphaproteobacteria > Rickettsia)
The steps and any description are KEGG's general ones. This genome's genes are matched to them by orthology.
Only part of this genome's gene assignments is listed here.
Class: Metabolism > Nucleotide metabolism

## Pyrimidine deoxyribonucleotide biosynthesis, UDP => dTTP (module M00938, complete in this genome)
1. UDP => dUDP. Reaction R02018.
2. dUDP <=> dUTP. ATP + dUDP <=> ADP + dUTP (R02331, EC 2.7.4.6). Catalysed by nucleoside-diphosphate kinase: ndk (LF885_04785).
3. dUTP => dUMP. dUTP + H2O <=> dUMP + Diphosphate (R02100, EC 3.6.1.23). Catalysed by dUTP diphosphatase: dut (LF885_05345).
4. dUMP => dTMP. 5,10-Methylenetetrahydrofolate + dUMP + NADPH + H+ <=> Tetrahydrofolate + dTMP + NADP+ (R06613, EC 2.1.1.148). Catalysed by thymidylate synthase (FAD): thyX (LF885_00625).
5. dTMP => dTDP. ATP + dTMP <=> ADP + dTDP (R02094, EC 2.7.4.9). Catalysed by dTMP kinase: tmk (LF885_00500).
6. dTDP <=> dTTP. ATP + dTDP <=> ADP + dTTP (R02093, EC 2.7.4.6). Catalysed by nucleoside-diphosphate kinase: ndk.

## Pyrimidine ribonucleotide biosynthesis, UMP => UDP/UTP,CDP/CTP (module M00052, partly present)
1. UMP <=> UDP. ATP + UMP <=> ADP + UDP (R00158, EC 2.7.4.22). Catalysed by uridylate kinase: pyrH (LF885_03190).
2. UDP <=> UTP. ATP + UDP <=> ADP + UTP (R00156, EC 2.7.4.6). Catalysed by nucleoside-diphosphate kinase: ndk.
3. UTP => CTP. Reaction R00571 or R00573.
4. CTP <=> CDP. ATP + CDP <=> ADP + CTP (R00570, EC 2.7.4.6). Catalysed by nucleoside-diphosphate kinase: ndk.

## Further reactions
* dUMP => dUDP. ATP + dUMP <=> ADP + dUDP (R02098, EC 2.7.4.9). Catalysed by dTMP kinase: tmk.
* CMP <=> CDP. ATP + CMP <=> ADP + CDP (R00512, EC 2.7.4.25). Catalysed by CMP/dCMP kinase: cmk (LF885_00660).
* dCDP <=> dCTP. ATP + dCDP <=> ADP + dCTP (R02326, EC 2.7.4.6). Catalysed by nucleoside-diphosphate kinase: ndk.
* dCMP <=> dCDP. ATP + dCMP <=> ADP + dCDP (R01665, EC 2.7.4.25). Catalysed by CMP/dCMP kinase: cmk.
* 2'-Deoxy-5-hydroxymethylcytidine-5'-diphosphate => 2'-Deoxy-5-hydroxymethylcytidine-5'-triphosphate. 2'-Deoxy-5-hydroxymethylcytidine-5'-diphosphate + ATP <=> 2'-Deoxy-5-hydroxymethylcytidine-5'-triphosphate + ADP (R00139, EC 2.7.4.6). Catalysed by nucleoside-diphosphate kinase: ndk.
* dCTP => dUTP. dCTP + H2O <=> dUTP + Ammonia (R02325, EC 3.5.4.13). Catalysed by dCTP deaminase: dcd (LF885_04550).

## Modules complete in this genome
* Pyrimidine deoxyribonucleotide biosynthesis, UDP => dTTP (M00938)
